Cardiolipin Biosynthesis CL(10:0/i-13:0/17:0/a-21:0) (SMP0180712, PW182404)

Organism: Homo sapiens
Category: Metabolite Pathway / Metabolic

Description:
Cardiolipin (CL) is an important component of the inner mitochondrial membrane where it constitutes about 20% of the total lipid composition. It is essential for the optimal function of numerous enzymes that are involved in mitochondrial energy metabolism (Wikipedia). Cardiolipin biosynthesis occurs mainly in the mitochondria, but there also exists an alternative synthesis route for CDP-diacylglycerol that takes place in the endoplasmic reticulum. This second route may supplement this pathway. All membrane-localized enzymes are coloured dark green in the image. First, dihydroxyacetone phosphate (or glycerone phosphate) from glycolysis is used by the cytosolic enzyme glycerol-3-phosphate dehydrogenase [NAD(+)] to synthesize sn-glycerol 3-phosphate. Second, the mitochondrial outer membrane enzyme glycerol-3-phosphate acyltransferase esterifies an acyl-group to the sn-1 position of sn-glycerol 3-phosphate to form 1-acyl-sn-glycerol 3-phosphate (lysophosphatidic acid or LPA). Third, the enzyme 1-acyl-sn-glycerol-3-phosphate acyltransferase converts LPA into phosphatidic acid (PA or 1,2-diacyl-sn-glycerol 3-phosphate) by esterifying an acyl-group to the sn-2 position of the glycerol backbone. PA is then transferred to the inner mitochondrial membrane to continue cardiolipin synthesis. Fourth, magnesium-dependent phosphatidate cytidylyltransferase catalyzes the conversion of PA into CDP-diacylglycerol. Fifth, CDP-diacylglycerol--glycerol-3-phosphate 3-phosphatidyltransferase synthesizes phosphatidylglycerophosphate (PGP). Sixth, phosphatidylglycerophosphatase and protein-tyrosine phosphatase dephosphorylates PGP to form phosphatidylglycerol (PG). Last, cardiolipin synthase catalyzes the synthesis of cardiolipin by transferring a phosphatidyl group from a second CDP-diacylglycerol to PG. It requires a divalent metal cation cofactor.

References:
PMID 16678169, PMID 21173190, PMID 22409430, PMID 16460752, PMID 24549054, PMID 7772607, PMID 14702039, PMID 17974005